One subsystem of 1308.1128 (emmamglass/ProbioticsAndWomensHealth), a genome-scale metabolic model of Streptococcus thermophilus: 11 reactions and 2 genes.
The model file names no subsystems; reactions are grouped by the subsystem or pathway that their identifiers have in BiGG, VMH, KEGG or MetaCyc, so a group may be only a fragment of its pathway.
Gene identifiers with a prefix, such as rst:ATY39_10555, appear to be sequence matches in KEGG and can belong to other species.

1. rxn11714, EC 3.1.2.2
   (5Z,8Z,11Z,14Z,17Z)-Icosapentaenoyl-CoA + H2O -> Eicosapentaenoic acid + CoA + H+  (cytosol)
   Genes: rst:ATY39_10555

2. rxn11717, EC 3.1.2.2
   8,11,14-Icosatrienoyl-CoA + H2O -> 8,11,14-Icosatrienoate + CoA + H+  (cytosol)
   Genes: rst:ATY39_10555

3. Arachidoyl-Coa Hydrolase, EC 3.1.2.2
   Icosanoyl-CoA + H2O -> Arachidic acid + CoA + H+  (cytosol)
   Genes: rst:ATY39_10555

4. Oleoyl-CoA hydrolase, EC 3.1.2.-, 3.1.2.2
   Oleoyl-CoA + H2O -> Oleate + CoA + H+  (cytosol)
   Genes: rst:ATY39_10555

5. rxn11713, EC 3.1.2.2
   alpha-Linolenoyl-CoA + H2O -> Linolenate + CoA + H+  (cytosol)
   Genes: rst:ATY39_10555

6. Stearoyl-CoA hydrolase, EC 3.1.2.2
   strcoa + H2O -> ocdca + CoA + H+  (cytosol)
   Genes: rst:ATY39_10555

7. rxn11715, EC 3.1.2.2
   (4Z,7Z,10Z,13Z,16Z,19Z)-Docosahexaenoyl-CoA + H2O -> Docosahexaenoic acid + CoA + H+  (cytosol)
   Genes: rst:ATY39_10555

8. LINOLEOYL-RXN, EC 3.1.2.-, 3.1.2.2
   Linoleoyl-CoA + H2O -> Linoleate + CoA + H+  (cytosol)
   Genes: rst:ATY39_10555

9. rxn11716, EC 3.1.2.2
   gamma-Linolenoyl-CoA + H2O -> Gamolenic acid + CoA + H+  (cytosol)
   Genes: rst:ATY39_10555

10. R08183, EC 3.1.2.2
   Arachidonyl-CoA + H2O -> Arachidonate + CoA + H+  (cytosol)
   Genes: rst:ATY39_10555

11. rxn07573, EC 1.1.1.-
   3-Oxostearoyl-CoA + NADPH + H+ <-> 3-Hydroxystearoyl-CoA + NADP  (cytosol)
   Genes: stc:str0387

Subsystem: Biosynthesis of unsaturated fatty acids